1496.6008.PATRIC.KEGGprot.bhi (csbl/cdifficile_diet_interactions): Fructose and mannose metabolism
Organism: an organism or community that the file does not name
19 reactions and 73 genes.
The model file names no subsystems; reactions are grouped by the subsystem or pathway that their identifiers have in BiGG, VMH, KEGG or MetaCyc, so a group may be only a fragment of its pathway.
Identifiers like cdf:CD630_23200 are KEGG genes, often of other species, which seem to stand in for this genome's matching genes.

- D-Allose 6-phosphate <=> Allulose 6-phosphate in the cytosol. D-Allose-6-Phosphate Aldose-Ketose-Isomerase (EC 5.3.1.-), encoded by cdf:CD630_23200 or cdf:CD630_34800 or hor:Hore_17930.
- GTP + D-Mannose1-phosphate => PPi + GDP-mannose in the cytosol. Mannose-1-Phosphate Guanylyltransferase (EC 2.7.7.13), encoded by ful:C4N20_04100 or pyn:PNA2_1456 or cdf:CD630_27790.
- beta-D-Mannose + Protein N-pros-phosphohistidine <=> D-mannose-6-phosphate + Protein histidine in the cytosol. Protein-N(pai)-phosphohistidine:sugar N(pai)-phosphotransferase (EC 2.7.1.69), encoded by bcl:ABC4073 or lcs:LCBD_0389 or pdc:CDIF630_03350 or cdf:CD630_32780 or cdf:CD630_32770 or cdf:CD630_04910 or pdc:CDIF630_03351 or lzh:D1B17_12095 or cdc:CD196_0451 or tep:TepRe1_1697 or cdf:CD630_10740 or cdf:CD630_30700 or cdf:CD630_30690 or tto:Thethe_01739 or bcoa:BF29_3047 or cdf:CD630_04930 or cdf:CD630_02840 or abae:CL176_08740 or lca:LSEI_2776.
- D-mannose-6-phosphate <=> 6-O-phosphonato-beta-D-fructofuranose in the cytosol. D-mannose-6-phosphate aldose-ketose-isomerase (EC 5.3.1.8), encoded by pyn:PNA2_1456 or cdf:CD630_24910.
- PPi + 6-O-phosphonato-beta-D-fructofuranose <=> 1,6-di-O-phosphonato-beta-D-fructofuranose + Phosphate + H+ in the cytosol. Diphosphate:Beta-D-Fructose-6-Phosphate 1-Phosphotransferase (EC 2.7.1.90), encoded by cdf:CD630_31100.
- ATP + D-Fructose <=> ADP + H+ + 6-O-phosphonato-beta-D-fructofuranose in the cytosol. ATP:D-fructose 6-phosphotransferase (EC 2.7.1.1, 2.7.1.4), encoded by cdf:CD630_18060.
- NAD + D-mannitol-1-phosphate <=> NADH + H+ + 6-O-phosphonato-beta-D-fructofuranose in the cytosol. D-Mannitol-1-Phosphate:Nad+ 5-Oxidoreductase (EC 1.1.1.140), encoded by cdf:CD630_23310.
- D-Mannose1-phosphate <=> D-mannose-6-phosphate in the cytosol. D-Mannose 6-phosphate 1,6-phosphomutase (EC 5.4.2.8), encoded by lmf:LMOf2365_1901.
- D-Fructose + Protein N-pros-phosphohistidine <=> D-fructose-1-phosphate + Protein histidine in the cytosol. Protein-N(pai)-phosphohistidine:sugar N(pai)-phosphotransferase (EC 2.7.1.69), encoded by bpu:BPUM_0217 or cdc:CD196_2334 or roc:HF520_02025 or far:ABE41_017920 or cdc:CD196_2867 or cdf:CD630_30150 or cdf:CD630_25660 or tep:TepRe1_2251 or puf:UFO1_3332 or cdf:CD630_25670 or hli:HLI_15845 or cdf:CD630_02060 or cdf:CD630_31340 or lae:LBAT_0788 or pdc:CDIF630_03298 or gwc:GWCH70_3394 or cdf:CD630_30140 or cdf:CD630_22690 or pdc:CDIF630_03417.
- D-fructose-1-phosphate <=> Glycerone-phosphate + D-Glyceraldehyde in the cytosol. D-Fructose 1-phosphate D-glyceraldehyde-3-phosphate-lyase (EC 4.1.2.13), encoded by cdc:CD196_0388 or cdc:CD196_2932.
- L-Fuculose1-phosphate <=> L-Lactaldehyde + Glycerone-phosphate in the cytosol. L-Fuculose-1-Phosphate Lactaldehyde-Lyase (EC 4.1.2.17), encoded by cdf:CD630_00450 or cdf:CD630_22770.
- ATP + D-fructose-1-phosphate <=> ADP + H+ + D-fructose-1,6-bisphosphate in the cytosol. Fructose-1-Phosphate Kinase (EC 2.7.1.56), encoded by cdc:CD196_2125.
- Sorbitol + Protein N-pros-phosphohistidine <=> D-mannitol-1-phosphate + Protein histidine in the cytosol. Protein-N(pai)-phosphohistidine:sugar N(pai)-phosphotransferase (EC 2.7.1.69), encoded by cdf:CD630_07670 or cdf:CD630_24170 or pdc:CDIF630_00883 or cdf:CD630_24180 or cdf:CD630_24140 or pdc:CDIF630_00884 or cdf:CD630_07640.
- D-mannitol-1-phosphate + NAD <=> NADH + H+ + D-fructose-6-phosphate in the cytosol. D-sorbitol-6-phosphate:NAD 2-oxidoreductase (EC 1.1.1.140), encoded by cdf:CD630_07680.
- D-Mannitol + Protein N-pros-phosphohistidine <=> 1-O-phosphonato-D-mannitol + Protein histidine in the cytosol. Protein-N(pai)-phosphohistidine:sugar N(pai)-phosphotransferase (EC 2.7.1.69), encoded by esx:ESOMN_v1c03080 or cdf:CD630_23320 or cdc:CD196_2177 or dat:HRM2_08670.
- L-Sorbose + Protein N-pros-phosphohistidine <=> L-Sorbose 1P + Protein histidine in the cytosol. Protein-N(pai)-phosphohistidine:sugar N(pai)-phosphotransferase (EC 2.7.1.69), encoded by cdy:F3K33_23370.
- ALPHA-D-GLUCOSE <=> D-Fructose in the cytosol. alpha-D-Glucose aldose-ketose-isomerase (EC 5.3.1.5), encoded by cdf:CD630_30640.
- NAD + Sorbitol <=> NADH + H+ + D-Fructose in the cytosol. D-Glucitol:NAD+ 2-oxidoreductase (EC 1.1.1.124, 1.1.1.138, 1.1.1.14), encoded by cdf:CD630_22790 or cdf:CD630_23230 or cdf:CD630_04900 or cdf:CD630_23240.
- L-Fucose + NAD <=> L-Fucono-1,5-lactone + NADH + H+ in the cytosol. L-fucose:NAD+ 1-oxidoreductase (EC 1.1.1.122), encoded by rxy:Rxyl_3006.